220684.0 (lanl/friendlyNets): Arginine and proline metabolism
Organism: Neobacillus drentensis
26 reactions and 48 genes.
The model file names no subsystems; reactions are grouped by the subsystem or pathway that their identifiers have in BiGG, VMH, KEGG or MetaCyc, so a group may be only a fragment of its pathway.

1. Proline dehydrogenase, EC 1.5.99.8
   FAD + L-Proline ⇌ 1-Pyrroline-5-carboxylate + FADH2  (cytosol)
   Genes: ULT54735.1 or ULT59720.1

2. L-Proline:NADP+ 5-oxidoreductase, EC 1.5.1.2
   NADP + L-Proline ⇌ NADPH + 2 H+ + 1-Pyrroline-5-carboxylate  (cytosol)
   Genes: ULT55741.1 or ULT55566.1 or ULT57997.1

3. L-Proline:NAD+ 5-oxidoreductase, EC 1.5.1.2
   NAD + L-Proline ⇌ NADH + 2 H+ + 1-Pyrroline-5-carboxylate  (cytosol)
   Genes: ULT55566.1 or ULT57997.1

4. N2-Acetyl-L-ornithine:2-oxoglutarate aminotransferase, EC 2.6.1.11
   2-Oxoglutarate + N-Acetylornithine ⇌ 2-Acetamido-5-oxopentanoate + L-Glutamate  (cytosol)
   Genes: ULT57928.1

5. ATP:L-glutamate 5-phosphotransferase, EC 2.7.2.11
   ATP + L-Glutamate → L-Glutamyl 5-phosphate + ADP  (cytosol)
   Genes: ULT54721.1

6. L-glutamate-5-semialdehyde:NADP+ 5-oxidoreductase (phosphorylating), EC 1.2.1.41
   NADPH + H+ + L-Glutamyl 5-phosphate → L-Glutamate5-semialdehyde + NADP + Phosphate  (cytosol)
   Genes: ULT54720.1

7. L-Ornithine:2-oxo-acid aminotransferase, EC 2.6.1.13
   2-Oxoglutarate + Ornithine ⇌ L-Glutamate + L-Glutamate5-semialdehyde  (cytosol)
   Genes: ULT56251.1 or ULT59062.1

8. Acetyl-CoA:L-glutamate N-acetyltransferase, EC 2.3.1.1
   Acetyl-CoA + L-Glutamate → N-Acetyl-L-glutamate + CoA + H+  (cytosol)
   Genes: ULT57926.1 or ULT54673.1 or ULT58835.1 or ULT58461.1 or ULT57564.1 or ULT59096.1 or ULT59150.1 or ULT55186.1 or ULT55290.1 or ULT54628.1 or ULT58631.1 or ULT55014.1

9. N2-Acetyl-L-ornithine:L-glutamate N-acetyltransferase, EC 2.3.1.35
   N-Acetylornithine + L-Glutamate ⇌ Ornithine + N-Acetyl-L-glutamate  (cytosol)
   Genes: ULT57926.1

10. N2-Acetyl-L-ornithine amidohydrolase, EC 3.5.1.14, 3.5.1.16
   H2O + N-Acetylornithine ⇌ Acetate + Ornithine  (cytosol)
   Genes: ULT59350.1

11. N-acetyl-L-citrulline amidohydrolase, EC 3.5.1.16
   N-Acetyl-L-citrulline + H2O ⇌ Acetate + Citrulline  (cytosol)
   Genes: ULT59350.1

12. Carbamoyl-phosphate:L-ornithine carbamoyltransferase, EC 2.1.3.3
   Ornithine + Carbamoylphosphate → Phosphate + H+ + Citrulline  (cytosol)
   Genes: ULT57931.1

13. ATP:N-acetyl-L-glutamate 5-phosphotransferase, EC 2.7.2.8
   ATP + N-Acetyl-L-glutamate ⇌ n-acetylglutamyl-phosphate + ADP  (cytosol)
   Genes: ULT57927.1

14. N-acetyl-L-glutamate-5-semialdehyde:NADP+ 5-oxidoreductase (phosphrylating), EC 1.2.1.38
   NADPH + H+ + n-acetylglutamyl-phosphate → NADP + Phosphate + 2-Acetamido-5-oxopentanoate  (cytosol)
   Genes: ULT57925.1

15. putrescine:2-oxoglutarate aminotransferase, EC 2.6.1.29, 2.6.1.82
   2-Oxoglutarate + Putrescine ⇌ 4-Aminobutanal + L-Glutamate  (cytosol)
   Genes: ULT56075.1

16. 4-Aminobutyraldehyde:NAD+ oxidoreductase, EC 1.2.1.3
   H2O + NADP + 4-Aminobutanal → NADPH + 2 H+ + GABA  (cytosol)
   Genes: ULT56076.1 or ULT59166.1 or ULT57370.1 or ULT59423.1 or ULT54916.1 or ULT54693.1 or ULT59171.1 or ULT58815.1

17. 4-aminobutanal:NAD+ 1-oxidoreductase, EC 1.2.1.-, 1.2.1.19, 1.2.1.3
   H2O + NAD + 4-Aminobutanal → NADH + 2 H+ + GABA  (cytosol)
   Genes: ULT56076.1 or ULT59166.1 or ULT57370.1 or ULT59423.1 or ULT54916.1 or ULT54693.1 or ULT59171.1 or ULT58815.1

18. L-Glutamate 5-semialdehyde:NAD+ oxidoreductase, EC 1.2.1.88, 1.5.1.12
   H2O + NAD + L-Glutamate5-semialdehyde → NADH + L-Glutamate + 2 H+  (cytosol)
   Genes: ULT57434.1 or ULT57899.1 or ULT59061.1

19. L-glutamate 5-semialdehyde dehydratase (spontaneous)
   L-Glutamate5-semialdehyde → H2O + H+ + 1-Pyrroline-5-carboxylate  (cytosol)

20. 4-Guanidinobutanamide amidohydrolase, EC 3.5.1.4
   4-Guanidinobutanamide + H2O → 4-Guanidinobutanoate + NH3  (cytosol)
   Genes: ULT58384.1 or ULT59016.1

21. L-arginine carboxy-lyase (agmatine-forming), EC 4.1.1.19
   L-Arginine + H+ → Agmatine + CO2  (cytosol)
   Genes: ULT58438.1

22. Agmatine amidinohydrolase, EC 3.5.3.11
   H2O + Agmatine → Urea + Putrescine  (cytosol)
   Genes: ULT56940.1

23. carboxyspermidine:NADP+ oxidoreductase, EC 1.5.1.-, 1.5.1.43
   NADPH + H+ + Putrescine + L-Aspartate4-semialdehyde ⇌ H2O + NADP + (2S)-2-amino-5-[(3-aminopropyl)amino]pentanoate  (cytosol)
   Genes: ULT57002.1

24. carboxyspermidine carboxy-lyase (spermidine-forming), EC 4.1.1.-, 4.1.1.96
   (2S)-2-amino-5-[(3-aminopropyl)amino]pentanoate + H+ → CO2 + Spermidine  (cytosol)
   Genes: ULT57003.1

25. L-Arginine amidinohydrolase, EC 3.5.3.1
   H2O + L-Arginine → Ornithine + Urea  (cytosol)
   Genes: ULT57238.1

26. Urea-1-carboxylate amidohydrolase, EC 3.5.1.54
   Allophanate + H2O + 3 H+ → 2 CO2 + 2 NH3  (cytosol)
   Genes: ULT59032.1 or (ULT56226.1 and ULT56224.1)